Tyrosine metabolism in Acinetobacter baumannii UMB001
Subsystem of AGORA2 Acinetobacter baumannii UMB001, a genome-scale metabolic model of Acinetobacter baumannii UMB001, version 2.01. It holds 9 reactions and 14 genes.

1. 5 carboxymethyl 2 hydroxymuconate delta isomerase, EC 5.3.3.10
   5-Carboxymethyl-2-hydroxymuconate <-> 5-Carboxy-2-oxohept-3-enedioate  (cytosol)
   Genes: UMB001_RS0117270

2. Arogenate dehydrogenase (NAD+), EC 1.3.1.43
   L-Arogenate + NAD+ <-> CO2 + NADH + L-tyrosine  (cytosol)
   Genes: 933263.3.868_23_6.peg

3. Tyrosine Transaminase, EC 2.6.1.1, 2.6.1.5, 2.6.1.57, 2.6.1.9
   2-Oxoglutarate + L-tyrosine <-> 3-(4-hydroxyphenyl)pyruvate + L-glutamate  (cytosol)
   Genes: 933263.3.1064_21.peg or 933263.3.1378_16.peg or 933263.3.1835_21.peg or 933263.3.231_21.peg or 933263.3.2566_21.peg or 933263.3.2996_21.peg or 933263.3.3013_21.peg or 933263.3.3709_20.peg or 933263.3.888_21.peg

4. 4-Hydroxyphenylpyruvate:Oxygen Oxidoreductase, EC 1.13.11.27
   3-(4-hydroxyphenyl)pyruvate + O2 -> CO2 + homogentisate  (cytosol)
   Genes: UMB001_RS0113020

5. indolepyruvate ferredoxin oxidoreductase (hydroxyphenylpyvurate), EC 1.2.7.8
   3-(4-hydroxyphenyl)pyruvate + CoA + Oxidized ferredoxin + H+ <-> CO2 + Reduced ferredoxin + 4-Hydroxyphenylacetyl-CoA  (cytosol)

6. phenylacetate-CoA ligase (hydroxyphenylacetate), EC 6.2.1.-
   4-hydroxyphenylacetate + ATP + CoA <-> AMP + 4-Hydroxyphenylacetyl-CoA + Diphosphate  (cytosol)

7. prephenate dehydrogenase, EC 1.3.1.12
   NAD+ + Prephenate -> 3-(4-hydroxyphenyl)pyruvate + CO2 + NADH  (cytosol)
   Genes: 933263.3.868_23_6.peg

8. PrephenateNADP+ oxidoreductase(decarboxylating), EC 1.3.1.13
   NADP+ + Prephenate -> 3-(4-hydroxyphenyl)pyruvate + CO2 + NADPH  (cytosol)
   Genes: UMB001_RS0104295

9. Tyramine:Oxygen Oxidoreductase (Deaminating) (Flavin-Containing) (Cytosol), EC 1.4.3.21, 1.4.3.4, 1.4.9.2, 1.4.99.4
   H2O + O2 + Tyramine -> (4-hydroxyphenyl)acetaldehyde + Hydrogen peroxide + Ammonium  (cytosol)
   Genes: UMB001_RS0115470

Genes: UMB001_RS0113020, UMB001_RS0117270, 933263.3.868_23_6.peg, UMB001_RS0104295, UMB001_RS0115470, 933263.3.1064_21.peg, 933263.3.1378_16.peg, 933263.3.1835_21.peg, 933263.3.231_21.peg, 933263.3.2566_21.peg, 933263.3.2996_21.peg, 933263.3.3013_21.peg, 933263.3.3709_20.peg, 933263.3.888_21.peg